AGORA2 Campylobacter jejuni subsp jejuni LMG 23211: Pyruvate metabolism
Organism: Campylobacter jejuni subsp jejuni LMG 23211
15 reactions and 18 genes.

1. aldehyde dehydrogenase (aminoacetaldehyde, nad[c]), EC 1.2.1.3
   Aminoacetaldehyde + H2O + NAD+ ⇌ Glycine + 2 H+ + NADH  (cytosol)
   Genes: WP_002937972.1
   MetaNetX MNXR27865

2. Acetyl-CoA:carbon-dioxide ligase (ADP-forming), EC 6.4.1.2
   Acetyl-CoA + Carboxybiotin-carboxyl-carrier protein → Holocarboxylase (biotin covalent bound to Lys residue of apoC) + Malonyl-CoA  (cytosol)
   Genes: CJE96_RS05495 and CJE96_RS02640
   MetaNetX MNXR48676

3. acetate kinase, EC 2.7.2.1
   Acetate + ATP ⇌ Acetyl phosphate + ADP  (cytosol)
   Genes: WP_004316739.1 or CJE96_RS03235
   MetaNetX MNXR390

4. phosphotransacetylase, EC 2.3.1.8
   Acetyl-CoA + phosphate ⇌ Acetyl phosphate + CoA  (cytosol)
   Genes: CJE96_RS03230 or WP_004316741.1
   MetaNetX MNXR4502

5. (R)-Acetoin racemase
   (R)-Acetoin ⇌ (S)-Acetoin  (cytosol)
   Genes: WP_002859889.1 or CJE96_RS02670

6. (S)-alpha-hydroxyglutarate dehydrogenase
   NAD+ + (S)-2-Hydroxyglutarate ⇌ 2-Oxoglutarate + H+ + NADH  (cytosol)
   Genes: WP_004316396.1

7. alcohol dehydrogenase (glycerol), EC 1.1.1.1
   D-Glyceraldehyde + H+ + NADH ⇌ Glycerol + NAD+  (cytosol)
   Genes: CJE96_RS06430 or WP_002938815.1
   MetaNetX MNXR68334

8. Lactaldehyde Dehydrogenase, EC 1.2.1.22
   H2O + (S)-lactaldehyde + NAD+ → 2 H+ + L-lactate + NADH  (cytosol)
   Genes: CJE96_RS02885
   Rhea 14280; KEGG R01446; MetaNetX MNXR101018

9. L-Lactate dehydrogenase, irreversible
   2 Ferricytochrome c + L-lactate → 2 Ferrocytochrome C + 2 H+ + Pyruvate  (cytosol)
   Genes: CJE96_RS05055 or WP_002859260.1

10. 2-aceto-2-hydroxybutanoate synthase, EC 2.2.1.6
   2-Oxobutanoate + H+ + Pyruvate → (S)-2-Aceto-2-hydroxybutanoate + CO2  (cytosol)
   Genes: WP_002866451.1
   MetaNetX MNXR76182

11. D-Lactate Dehydrogenase, EC 1.1.1.28
   D-lactate + NAD+ ⇌ H+ + NADH + Pyruvate  (cytosol)
   Rhea 16372; KEGG R00704; MetaNetX MNXR101037

12. Pyruvate-flavodoxin oxidoreductase (EC 1.2.7.-), EC 1.2.7.1
   Acetyl-CoA + CO2 + Reduced ferredoxin ⇌ CoA + Oxidized ferredoxin + H+ + Pyruvate  (cytosol)
   Genes: CJE96_RS08045
   MetaNetX MNXR84837

13. L-Lactate dehydrogenase (ubiquinone), EC 1.1.2.3
   L-lactate + Ubiquinone-8 → Pyruvate + Ubiquinol-8  (cytosol)
   Genes: CJE96_RS05055 or WP_002859260.1
   MetaNetX MNXR55668

14. L-Lactate dehydrogenase (menaquinone), EC 1.1.2.3
   L-lactate + Menaquinone 8 → Menaquinol 8 + Pyruvate  (cytosol)
   Genes: WP_002859260.1 or CJE96_RS05055
   MetaNetX MNXR69304

15. Malic Enzyme (NADP), EC 1.1.1.40
   L-malate + NADP+ → CO2 + NADPH + Pyruvate  (cytosol)
   Genes: CJE96_RS03865
   Rhea 18256; KEGG R00216; MetaNetX MNXR101443

Genes: WP_002937972.1, CJE96_RS05495, CJE96_RS02640, WP_002866451.1, WP_004316739.1, CJE96_RS03235, WP_002859889.1, CJE96_RS02670, WP_004316396.1, CJE96_RS06430, WP_002938815.1, CJE96_RS02885, CJE96_RS05055, WP_002859260.1, CJE96_RS03865, CJE96_RS08045, CJE96_RS03230, WP_004316741.1